# Cardiolipin Biosynthesis CL(12:0/16:1(9Z)/20:1(11Z)/22:1(9Z)) (PW007499)

Organism: Saccharomyces cerevisiae S288C
Source: YMDB

## Proteins
Probable 1-acyl-sn-glycerol-3-phosphate acyltransferase (SLC1, YDL052C, P33333); Glycerol-3-phosphate O-acyltransferase 1 (GPT1, YBL011W, P32784); Glycerol-3-phosphate O-acyltransferase 2 (GPT2, YKR067W, P36148); Lysophospholipid acyltransferase (ALE1, YOR175C, Q08548); CDP-diacylglycerol--glycerol-3-phosphate 3-phosphatidyltransferase (PGS1, YCL004W, P25578); Phosphatidate cytidylyltransferase (CDS1, YBR029C, P38221); Cardiolipin synthase (CRD1, YDL142C, Q07560); Lipase 5 (TGL5, YOR081C, Q12043); Lipase 4 (TGL4, YKR089C, P36165); Phosphatidylglycerophosphatase GEP4, mitochondrial (GEP4, YHR100C, P38812); Taz1p (N1NWI7); Cld1p (N1P9W4); Mitochondrial distribution and morphology protein 35 (MDM35, YKL053C-A, O60200); Mitochondrial distribution and morphology protein 10 (MDM10, YAL010C, P18409); Maintenance of mitochondrial morphology protein 1 (MMM1, YLL006W, P41800); Mitochondrial distribution and morphology protein 34 (MDM34, YGL219C, P53083); Phosphatidate cytidylyltransferase, mitochondrial (TAM41, YGR046W, P53230); Protein UPS1, mitochondrial (UPS1, YLR193C, Q05776); Lysophosphatidic acid:oleoyl-CoA acyltransferase 1 (LOA1, YPR139C, Q06508); Mitochondrial distribution and morphology protein 12 (MDM12, YOL009C, Q92328)

## Metabolites
Coenzyme A; Glycerol 3-phosphate; Pyrophosphate; LPA(16:0/0:0); Cytidine triphosphate; Palmityl-CoA; Dihydroxyacetone phosphate; Cytidine monophosphate; NADPH; NADP; hexadec-2-enoyl-CoA; palmitoyl-CoA; hydron; water; phosphate; PA(12:0/16:1(9Z)); PA(16:0/16:1(9Z)); CL(12:0/16:1(9Z)/20:1(11Z)/22:1(9Z)); 1-MLCL(0:0/16:0/16:0/16:0); 2-MLCL(16:0/16:0/16:0/0:0); CDP-DG(12:0/16:1(9Z)); CDP-DG(20:1(11Z)/22:1(9Z)); PGP(16:0/16:0); PG(16:0/16:0); Glycerone phosphate

## Reactions of these enzymes among the pathway's metabolites
1. PA(12:0/16:1(9Z)) + Hydrogen Ion + Cytidine triphosphate => Pyrophosphate + CDP-DG(12:0/16:1(9Z)); enzyme: Phosphatidate cytidylyltransferase (CDS1), Phosphatidate cytidylyltransferase, mitochondrial (TAM41)
2. CDP-DG(12:0/16:1(9Z)) + Glycerol 3-phosphate => PGP(16:0/16:0) + Hydrogen Ion + Cytidine monophosphate; enzyme: CDP-diacylglycerol--glycerol-3-phosphate 3-phosphatidyltransferase (PGS1)
3. PGP(16:0/16:0) + water => phosphate + PG(16:0/16:0); enzyme: Phosphatidylglycerophosphatase GEP4, mitochondrial (GEP4)
4. PG(16:0/16:0) + CDP-DG(20:1(11Z)/22:1(9Z)) => Cytidine monophosphate + Hydrogen Ion + CL(12:0/16:1(9Z)/20:1(11Z)/22:1(9Z)); enzyme: Cardiolipin synthase (CRD1)
5. CL(12:0/16:1(9Z)/20:1(11Z)/22:1(9Z)) => 1-MLCL(0:0/16:0/16:0/16:0); enzyme: Cld1p (N1P9W4)
6. 2-MLCL(16:0/16:0/16:0/0:0) => CL(12:0/16:1(9Z)/20:1(11Z)/22:1(9Z)); enzyme: Taz1p (N1NWI7)